Transport, periplasmatic in an organism or community that the file does not name
Subsystem of iSbBS512_1146 (pascalaldo/bigg_models_data), a genome-scale metabolic model of an organism or community that the file does not name. It holds 6 reactions.
The model file names no subsystems; reactions are grouped by the subsystem or pathway that their identifiers have in BiGG, VMH, KEGG or MetaCyc, so a group may be only a fragment of its pathway.

1. L-alanine reversible transport via proton symport (periplasm) (ALAt2rpp)
   L-Alanine [periplasm] + H+ [periplasm] ⇌ L-Alanine [cytosol] + H+ [cytosol]

2. L-aspartate transport in via proton symport (periplasm) reversible (ASPt2rpp)
   L-Aspartate [periplasm] + H+ [periplasm] ⇌ L-Aspartate [cytosol] + H+ [cytosol]

3. glycine reversible transport via proton symport (periplasm) (GLYt2rpp)
   Glycine [periplasm] + H+ [periplasm] ⇌ Glycine [cytosol] + H+ [cytosol]

4. uracil transport in via proton symport; reversible (periplasm) (URAt2rpp)
   H+ [periplasm] + Uracil [periplasm] ⇌ H+ [cytosol] + Uracil [cytosol]

5. cytidine transport in via proton symport; reversible (periplasm) (CYTDt2rpp)
   Cytidine [periplasm] + H+ [periplasm] ⇌ Cytidine [cytosol] + H+ [cytosol]

6. uridine transport in via proton symport; reversible (periplasm) (URIt2rpp)
   H+ [periplasm] + Uridine [periplasm] ⇌ H+ [cytosol] + Uridine [cytosol]